One subsystem of BOFsensitivity_HTf1 (jdtibochab/sensitivityAnalysis), a genome-scale metabolic model of an organism or community that the file does not name: 98 reactions and 22 genes (part 1 of 2).

1. CDP-diacylglycerol synthetase (18:1(11Z)/16:0), EC 2.7.7.41
   CTP + 3 H+ + 1-(11Z)-octadecenoyl,2-hexadecanoyl-sn-glycerol 3-phosphate -> CDP-1-(9Z)-octadecenoyl,2-hexadecanoyl-sn-glycerol + Diphosphate  (cytoplasm)
   Genes: maker_Scaffold_500-augustus-gene-0.34
   KEGG R01799
   Note: No references. Homology model and subcellular prediction methods indicate that this reaction takes place in the chloroplast. The reaction is also placed in the cytoplasm based on the homology model. Gene match with C. variabilis. Reaction from C. reinhardtii.

2. CDP-diacylglycerol: myo-inositol 3-phosphatidyltransferase (18:1(11Z)/16:0), EC 2.7.8.11
   CDP-1-(9Z)-octadecenoyl,2-hexadecanoyl-sn-glycerol + myo-Inositol -> CMP + 2 H+ + 1-Phosphatidyl-D-myo-inositol (1-(11Z)-octadecenoyl,2-hexadecanoyl, 18:1(11Z)/16:0)  (cytoplasm)
   Genes: maker_Scaffold_106-snap-gene-0.70
   KEGG R01802
   Note: No references. Homology model indicates that this reaction takes place in the cytoplasm. Gene match with C. variabilis. Reaction from C. reinhardtii.

3. phosphatidylglycerolphosphate synthase (18:1(11Z)/16:0), EC 2.7.8.5
   CDP-1-(9Z)-octadecenoyl,2-hexadecanoyl-sn-glycerol + Glycerol 3-phosphate -> CMP + Phosphatidylglycerophosphate (1-(11Z)-octadecenoyl,2-hexadecanoyl, 18:1(11Z)/16:0)  (cytoplasm)
   Genes: genemark_Scaffold_601-abinit-gene-0.4
   KEGG R01801
   Note: No references. Homology model and subcellular prediction methods indicate that this reaction takes place in the cytoplasm and chloroplast. Gene match with C. variabilis. Reaction from C. reinhardtii.

4. phosphatidylglycerol phosphate phosphatase (18:1(11Z)/16:0), EC 3.1.3.27
   H2O + Phosphatidylglycerophosphate (1-(11Z)-octadecenoyl,2-hexadecanoyl, 18:1(11Z)/16:0) -> 2 H+ + Phosphatidylglycerol (1-(11Z)-octadecenoyl,2-hexadecanoyl, 18:1(11Z)/16:0) + Phosphate  (cytoplasm)
   Genes: maker_Scaffold_690-snap-gene-0.50
   KEGG R02029
   Note: Nichols presents the lipid profile of Chlorella vulgaris, and this reaction must be present to achieve the lipid profile. Homology model and subcellular prediction methods indicate that this reaction takes place in the cytoplasm. Reaction is also placed in the chloroplast based on homology model. Gene match with C. variabilis. Reaction from C. reinhardtii.

5. CDP-diacylglycerol synthetase (18:1(11Z)/16:0), chloroplast, EC 2.7.7.41
   CTP + 2 H+ + 1-(11Z)-octadecenoyl,2-hexadecanoyl-sn-glycerol 3-phosphate -> CDP-1-(9Z)-octadecenoyl,2-hexadecanoyl-sn-glycerol + Diphosphate  (chloroplast)
   Genes: maker_Scaffold_500-augustus-gene-0.34
   KEGG R01799
   Note: No references. Homology model and subcellular prediction methods indicate that this reaction takes place in the chloroplast. The reaction is also placed in the cytoplasm based on the homology model. Gene match with C. variabilis. Reaction from C. reinhardtii.

6. phosphatidylglycerolphosphate synthase (18:1(11Z)/16:0), chloroplast, EC 2.7.8.5
   CDP-1-(9Z)-octadecenoyl,2-hexadecanoyl-sn-glycerol + Glycerol 3-phosphate -> CMP + Phosphatidylglycerophosphate (1-(11Z)-octadecenoyl,2-hexadecanoyl, 18:1(11Z)/16:0)  (chloroplast)
   Genes: genemark_Scaffold_1323-abinit-gene-0.13
   KEGG R01801
   Note: No references. Homology model and subcellular prediction methods indicate that this reaction takes place in the cytoplasm and chloroplast. Gene match with C. variabilis. Reaction from C. reinhardtii.

7. phosphatidylglycerol phosphate phosphatase (18:1(11Z)/16:0), chloroplast, EC 3.1.3.27
   H2O + Phosphatidylglycerophosphate (1-(11Z)-octadecenoyl,2-hexadecanoyl, 18:1(11Z)/16:0) -> 2 H+ + Phosphatidylglycerol (1-(11Z)-octadecenoyl,2-hexadecanoyl, 18:1(11Z)/16:0) + Phosphate  (chloroplast)
   Genes: maker_Scaffold_690-snap-gene-0.50
   KEGG R02029
   Note: Nichols presents the lipid profile of Chlorella vulgaris, and this reaction must be present to achieve the lipid profile. Homology model and subcellular prediction methods indicate that this reaction takes place in the cytoplasm. Reaction is also placed in the chloroplast based on homology model. Gene match with C. variabilis. Reaction from C. reinhardtii.

8. phosphatidylglycerol palmitate-delta3t-desaturase (18:1(11Z)/16:1(3E))
   2 Reduced ferredoxin + 2 H+ + O2 + Phosphatidylglycerol (1-(11Z)-octadecenoyl,2-hexadecanoyl, 18:1(11Z)/16:0) -> 2 Oxidized ferredoxin + 2 H2O + Phosphatidylglycerol (1-(11Z)-octadecenoyl,2-(3E)-hexadecenoyl, 18:1(11Z)/16:1(3E))  (chloroplast)

9. CDP-diacylglycerol synthetase (18:1(9Z)/16:0), EC 2.7.7.41
   CTP + 3 H+ + 1-(9Z)-octadecenoyl,2-hexadecanoyl-sn-glycerol 3-phosphate -> CDP-1-(11Z)-octadecenoyl,2-hexadecanoyl-sn-glycerol + Diphosphate  (cytoplasm)
   Genes: maker_Scaffold_500-augustus-gene-0.34
   KEGG R01799
   Note: No references. Homology model and subcellular prediction methods indicate that this reaction takes place in the chloroplast. The reaction is also placed in the cytoplasm based on the homology model. Gene match with C. variabilis. Reaction from C. reinhardtii.

10. CDP-diacylglycerol: myo-inositol 3-phosphatidyltransferase (18:1(9Z)/16:0), EC 2.7.8.11
   CDP-1-(11Z)-octadecenoyl,2-hexadecanoyl-sn-glycerol + myo-Inositol -> CMP + 2 H+ + 1-Phosphatidyl-D-myo-inositol (1-(9Z)-octadecenoyl,2-hexadecanoyl, 18:1(9Z)/16:0)  (cytoplasm)
   Genes: maker_Scaffold_106-snap-gene-0.70
   KEGG R01802
   Note: No references. Homology model indicates that this reaction takes place in the cytoplasm. Gene match with C. variabilis. Reaction from C. reinhardtii.

11. phosphatidylglycerolphosphate synthase (18:1(9Z)/16:0), EC 2.7.8.5
   CDP-1-(11Z)-octadecenoyl,2-hexadecanoyl-sn-glycerol + Glycerol 3-phosphate -> CMP + Phosphatidylglycerophosphate (1-(9Z)-octadecenoyl,2-hexadecanoyl, 18:1(9Z)/16:0)  (cytoplasm)
   Genes: genemark_Scaffold_601-abinit-gene-0.4
   KEGG R01801
   Note: No references. Homology model and subcellular prediction methods indicate that this reaction takes place in the cytoplasm and chloroplast. Gene match with C. variabilis. Reaction from C. reinhardtii.

12. phosphatidylglycerol phosphate phosphatase (18:1(9Z)/16:0), EC 3.1.3.27
   H2O + Phosphatidylglycerophosphate (1-(9Z)-octadecenoyl,2-hexadecanoyl, 18:1(9Z)/16:0) -> 2 H+ + Phosphatidylglycerol (1-(9Z)-octadecenoyl,2-hexadecanoyl, 18:1(9Z)/16:0) + Phosphate  (cytoplasm)
   Genes: maker_Scaffold_690-snap-gene-0.50
   KEGG R02029
   Note: Nichols presents the lipid profile of Chlorella vulgaris, and this reaction must be present to achieve the lipid profile. Homology model and subcellular prediction methods indicate that this reaction takes place in the cytoplasm. Reaction is also placed in the chloroplast based on homology model. Gene match with C. variabilis. Reaction from C. reinhardtii.

13. CDP-diacylglycerol synthetase (18:1(9Z)/16:0), chloroplast, EC 2.7.7.41
   CTP + 2 H+ + 1-(9Z)-octadecenoyl,2-hexadecanoyl-sn-glycerol 3-phosphate -> CDP-1-(11Z)-octadecenoyl,2-hexadecanoyl-sn-glycerol + Diphosphate  (chloroplast)
   Genes: maker_Scaffold_500-augustus-gene-0.34
   KEGG R01799
   Note: No references. Homology model and subcellular prediction methods indicate that this reaction takes place in the chloroplast. The reaction is also placed in the cytoplasm based on the homology model. Gene match with C. variabilis. Reaction from C. reinhardtii.

14. phosphatidylglycerolphosphate synthase (18:1(9Z)/16:0), chloroplast, EC 2.7.8.5
   CDP-1-(11Z)-octadecenoyl,2-hexadecanoyl-sn-glycerol + Glycerol 3-phosphate -> CMP + Phosphatidylglycerophosphate (1-(9Z)-octadecenoyl,2-hexadecanoyl, 18:1(9Z)/16:0)  (chloroplast)
   Genes: genemark_Scaffold_1323-abinit-gene-0.13
   KEGG R01801
   Note: No references. Homology model and subcellular prediction methods indicate that this reaction takes place in the cytoplasm and chloroplast. Gene match with C. variabilis. Reaction from C. reinhardtii.

15. phosphatidylglycerol phosphate phosphatase (18:1(9Z)/16:0), chloroplast, EC 3.1.3.27
   H2O + Phosphatidylglycerophosphate (1-(9Z)-octadecenoyl,2-hexadecanoyl, 18:1(9Z)/16:0) -> 2 H+ + Phosphatidylglycerol (1-(9Z)-octadecenoyl,2-hexadecanoyl, 18:1(9Z)/16:0) + Phosphate  (chloroplast)
   Genes: maker_Scaffold_690-snap-gene-0.50
   KEGG R02029
   Note: Nichols presents the lipid profile of Chlorella vulgaris, and this reaction must be present to achieve the lipid profile. Homology model and subcellular prediction methods indicate that this reaction takes place in the cytoplasm. Reaction is also placed in the chloroplast based on homology model. Gene match with C. variabilis. Reaction from C. reinhardtii.

16. phosphatidylglycerol palmitate-delta3t-desaturase (18:1(9Z)/16:1(3E))
   2 Reduced ferredoxin + 2 H+ + O2 + Phosphatidylglycerol (1-(9Z)-octadecenoyl,2-hexadecanoyl, 18:1(9Z)/16:0) -> 2 Oxidized ferredoxin + 2 H2O + Phosphatidylglycerol (1-(9Z)-octadecenoyl,2-(3E)-hexadecenoyl, 18:1(9Z)/16:1(3E))  (chloroplast)

17. omega-6 desaturase (18:2(9Z,12Z)/16:0) (PG)
   2 Reduced ferredoxin + 2 H+ + O2 + Phosphatidylglycerol (1-(9Z)-octadecenoyl,2-hexadecanoyl, 18:1(9Z)/16:0) -> 2 Oxidized ferredoxin + 2 H2O + Phosphatidylglycerol (1-(9Z,12Z)-octadecadienoyl,2-hexadecanoyl, 18:2(9Z,12Z)/16:0)  (chloroplast)
   Genes: maker_Scaffold_1346-augustus-gene-0.80
   Note: Nichols presents the lipid profile of Chlorella vulgaris, and this reaction must be present to achieve the lipid profile. Gene association may not be correct (It is the same as Omega-3 desaturase). Subcellular prediction methods indicate that this reaction takes place in the chloroplast. Gene match with C. variabilis. Reaction from C. reinhardtii.

18. phosphatidylglycerol palmitate-delta3t-desaturase (18:2(9Z,12Z)/16:1(3E))
   2 Reduced ferredoxin + 4 H+ + O2 + Phosphatidylglycerol (1-(9Z,12Z)-octadecadienoyl,2-hexadecanoyl, 18:2(9Z,12Z)/16:0) -> 2 Oxidized ferredoxin + 2 H2O + Phosphatidylglycerol (1-(9Z,12Z)-octadecadienoyl,2-(3E)-hexadecenoyl, 18:2(9Z,12Z)/16:1(3E))  (chloroplast)

19. omega-3 desaturase (18:3(9Z,12Z,15Z)/16:0) (PG)
   2 Reduced ferredoxin + 2 H+ + O2 + Phosphatidylglycerol (1-(9Z,12Z)-octadecadienoyl,2-hexadecanoyl, 18:2(9Z,12Z)/16:0) -> 2 Oxidized ferredoxin + 2 H2O + Phosphatidylglycerol (1-(9Z,12Z,15Z)-octadecatrienoyl,2-hexadecanoyl, 18:3(9Z,12Z,15Z)/16:0)  (chloroplast)
   Genes: maker_Scaffold_1346-augustus-gene-0.80
   Note: Nichols presents the lipid profile of Chlorella vulgaris, and this reaction must be present to achieve the lipid profile. Homology model, and subcellular prediction methods indicate that this reaction takes place in the chloroplast. Gene match with C. variabilis. Reaction from C. reinhardtii.

20. phosphatidylglycerol palmitate-delta3t-desaturase (18:3(9Z,12Z,15Z)/16:1(3E))
   2 Reduced ferredoxin + 6 H+ + O2 + Phosphatidylglycerol (1-(9Z,12Z,15Z)-octadecatrienoyl,2-hexadecanoyl, 18:3(9Z,12Z,15Z)/16:0) -> 2 Oxidized ferredoxin + 2 H2O + Phosphatidylglycerol (1-(9Z,12Z,15Z)-octadecatrienoyl,2-(3E)-hexadecenoyl, 18:3(9Z,12Z,15Z)/16:1(3E))  (chloroplast)

21. glycerol-3-phosphate dehydrogenase (NAD), EC 1.1.1.8, 1.1.1.94
   Dihydroxyacetone phosphate + H+ + Nicotinamide adenine dinucleotide - reduced <-> Glycerol 3-phosphate + Nicotinamide adenine dinucleotide  (chloroplast)
   Genes: (maker_Scaffold_196-augustus-gene-0.109) or (genemark_Scaffold_141-abinit-gene-0.31) or (maker_Scaffold_1263-snap-gene-0.25)
   KEGG R00842
   Note: No references. Homology model and subcellular prediction methods indicate that this reaction takes place in the chloroplast. Gene match with C. variabilis. Reaction from C. reinhardtii.

22. glycerol-3-phosphate dehydrogenase [NAD(P)], EC 1.1.1.94
   Dihydroxyacetone phosphate + H+ + Nicotinamide adenine dinucleotide phosphate - reduced <-> Glycerol 3-phosphate + Nicotinamide adenine dinucleotide phosphate  (chloroplast)
   Genes: (genemark_Scaffold_141-abinit-gene-0.31) or (maker_Scaffold_1263-snap-gene-0.25)
   KEGG R00844
   Note: No references. Homology model and subcellular prediction methods indicate that this reaction takes place in the chloroplast. Gene match with C. variabilis. Reaction from C. reinhardtii.

23. glycerol-3-phosphate oxidase, EC 1.1.3.21
   Dihydroxyacetone phosphate + Hydrogen peroxide <-> Glycerol 3-phosphate + O2  (chloroplast)
   Genes: maker_Scaffold_3-augustus-gene-0.196
   KEGG R00846
   Note: No references. Homology model indicates that this reaction takes place in the chloroplast. Gene match with C. variabilis. Reaction from C. reinhardtii.

24. serine decarboxylase, EC 4.1.1.22
   H+ + L-Serine -> CO2 + Ethanolamine  (cytoplasm)
   Genes: maker_Scaffold_859-augustus-gene-0.55
   Note: No references. Homology model and subcellular prediction methods indicate that this reaction takes place in the cytoplasm. Gene match with C. variabilis. Reaction from C. reinhardtii.

25. ethanolamine kinase, EC 2.7.1.82
   ATP + Ethanolamine -> ADP + Ethanolamine phosphate + H+  (cytoplasm)
   KEGG R01468
   Note: Predicted choline kinase involved in LPS biosynthesis in Chlorella pti and Chlorella vulgaris

26. CTP: phosphatidylethanolamine cytidylyltransferase, EC 2.7.7.14
   CTP + Ethanolamine phosphate + H+ -> CDPethanolamine + Diphosphate  (cytoplasm)
   Genes: maker_Scaffold_77-snap-gene-0.238
   KEGG R02038
   Note: No references. Homology model and subcellular prediction methods indicate that this reaction takes place in the cytoplasm. Gene match with C. variabilis. Reaction from KEGG.

27. CDP-ethanolamine: diacylglycerol ethanolamine phosphotransferase (18:0/18:1(9Z)), EC 2.7.8.1
   1,2-Diacyl-sn-glycerol (1-octadecanoyl,2-(9Z)-octadecenoyl, 18:0/18:1(9Z)) + CDPethanolamine -> CMP + H+ + phosphatidylethanolamine (18:0/18:1(9Z))  (cytoplasm)
   Genes: maker_Scaffold_625-augustus-gene-0.79
   KEGG R02057
   Note: Gurr et al. provides some evidence for this reaction. Nichols presents the lipid profile of Chlorella vulgaris, and this reaction must be present to achieve the lipid profile. Homology model indicates that this reaction takes place in the cytoplasm. Gene match with C. variabilis. Reaction from C. reinhardtii.

28. phospholipase A2 (18:0/18:1(9Z)), EC 3.1.1.4
   H2O + phosphatidylethanolamine (18:0/18:1(9Z)) -> 1-Acyl-sn-glycero-3-phosphoethanolamine (18:0) + H+ + octadecenoate (18:1(9Z))  (cytoplasm)
   Genes: (maker_Scaffold_256-augustus-gene-0.43) or (maker_Scaffold_327-snap-gene-0.105)
   KEGG R02053
   Note: Gurr et al. and Decker et al. provide evidence of this reaction and the presence of this enzyme in Chlorella vulgaris. Homology and subcellular prediction methods indicate this reaction takes place in the cytoplasm. Gene matches with C. variabilis and C. reinhardtii. Reaction from C. reinhardtii.

29. 1-acylglycerophosphoethanolamine O-acyltransferase (18:0/18:1(9Z)), EC 2.3.1.23
   1-Acyl-sn-glycero-3-phosphoethanolamine (18:0) + (9Z)-octadecenoyl-coa -> Coenzyme A + phosphatidylethanolamine (18:0/18:1(9Z))  (cytoplasm)
   Genes: (maker_Scaffold_459-augustus-gene-0.176) or (augustus_masked_Scaffold_214-abinit-gene-0.24) or (genemark_Scaffold_1181-abinit-gene-0.5)
   KEGG R04480
   Note: Gurr et al. provides some evidence for this reaction. Nichols presents the lipid profile of Chlorella vulgaris, and this reaction must be present to achieve the lipid profile. Homology model indicates that this reaction takes place in the cytoplasm. Gene match with C. variabilis. Reaction from C. reinhardtii.

30. phospholipase D (18:0/18:1(9Z)), EC 3.1.4.4
   H2O + phosphatidylethanolamine (18:0/18:1(9Z)) -> Ethanolamine + H+ + 1-octadecanoyl,2-(9Z)-octadecenoyl-sn-glycerol 3-phosphate  (cytoplasm)
   Genes: genemark_Scaffold_203-abinit-gene-0.32
   KEGG R02051
   Note: Decker et al. provide evidence of this reaction and the presence of this enzyme in Chlorella vulgaris. Homology and subcellular prediction methods indicate this reaction takes place in the cytoplasm. Gene match with C. variabilis. Reaction from C. reinhardtii.

31. 1-acylglycerophosphoethanolamine O-acyltransferase (18:0/18:2(9Z,12Z)), EC 2.3.1.23
   1-Acyl-sn-glycero-3-phosphoethanolamine (18:0) + linoleic coenzyme A -> Coenzyme A + phosphatidylethanolamine (18:0/18:2(9Z,12Z))  (cytoplasm)
   Genes: (maker_Scaffold_459-augustus-gene-0.176) or (augustus_masked_Scaffold_214-abinit-gene-0.24) or (genemark_Scaffold_1181-abinit-gene-0.5)
   KEGG R04480
   Note: Gurr et al. provides some evidence for this reaction. Nichols presents the lipid profile of Chlorella vulgaris, and this reaction must be present to achieve the lipid profile. Homology model indicates that this reaction takes place in the cytoplasm. Gene match with C. variabilis. Reaction from C. reinhardtii.

32. phospholipase A2 (18:0/18:2(9Z,12Z)), EC 3.1.1.4
   H2O + phosphatidylethanolamine (18:0/18:2(9Z,12Z)) -> 1-Acyl-sn-glycero-3-phosphoethanolamine (18:0) + H+ + linoleic acid (all cis C18:2) n-6  (cytoplasm)
   Genes: (maker_Scaffold_256-augustus-gene-0.43) or (maker_Scaffold_327-snap-gene-0.105)
   KEGG R02053
   Note: Gurr et al. and Decker et al. provide evidence of this reaction and the presence of this enzyme in Chlorella vulgaris. Homology and subcellular prediction methods indicate this reaction takes place in the cytoplasm. Gene matches with C. variabilis and C. reinhardtii. Reaction from C. reinhardtii.

33. 1-acylglycerophosphoethanolamine O-acyltransferase (18:0/18:3(5Z,12Z,15Z)), EC 2.3.1.23
   1-Acyl-sn-glycero-3-phosphoethanolamine (18:0) + pinolenyl-coa -> Coenzyme A + phosphatidylethanolamine (18:0/18:3(5Z,9Z,12Z))  (cytoplasm)
   Genes: (maker_Scaffold_459-augustus-gene-0.176) or (augustus_masked_Scaffold_214-abinit-gene-0.24) or (genemark_Scaffold_1181-abinit-gene-0.5)
   KEGG R04480
   Note: Gurr et al. provides some evidence for this reaction. Nichols presents the lipid profile of Chlorella vulgaris, and this reaction must be present to achieve the lipid profile. Homology model indicates that this reaction takes place in the cytoplasm. Gene match with C. variabilis. Reaction from C. reinhardtii.

34. phospholipase A2 (18:0/18:3(5Z,12Z,15Z)), EC 3.1.1.4
   H2O + phosphatidylethanolamine (18:0/18:3(5Z,9Z,12Z)) -> 1-Acyl-sn-glycero-3-phosphoethanolamine (18:0) + H+ + pinolenic acid (18:3(5Z,9Z,12Z))  (cytoplasm)
   Genes: (maker_Scaffold_256-augustus-gene-0.43) or (maker_Scaffold_327-snap-gene-0.105)
   KEGG R02053
   Note: Gurr et al. and Decker et al. provide evidence of this reaction and the presence of this enzyme in Chlorella vulgaris. Homology and subcellular prediction methods indicate this reaction takes place in the cytoplasm. Gene matches with C. variabilis and C. reinhardtii. Reaction from C. reinhardtii.

35. 1-acylglycerophosphoethanolamine O-acyltransferase (18:0/18:4(5Z,9Z,12Z,15Z)), EC 2.3.1.23
   1-Acyl-sn-glycero-3-phosphoethanolamine (18:0) + coniferonyl-coa -> Coenzyme A + phosphatidylethanolamine (18:0/18:4(5Z,9Z,12Z,15Z))  (cytoplasm)
   Genes: (maker_Scaffold_459-augustus-gene-0.176) or (augustus_masked_Scaffold_214-abinit-gene-0.24) or (genemark_Scaffold_1181-abinit-gene-0.5)
   KEGG R04480
   Note: Gurr et al. provides some evidence for this reaction. Nichols presents the lipid profile of Chlorella vulgaris, and this reaction must be present to achieve the lipid profile. Homology model indicates that this reaction takes place in the cytoplasm. Gene match with C. variabilis. Reaction from C. reinhardtii.

36. phospholipase A2 (18:0/18:4(5Z,9Z,12Z,15Z)), EC 3.1.1.4
   H2O + phosphatidylethanolamine (18:0/18:4(5Z,9Z,12Z,15Z)) -> 1-Acyl-sn-glycero-3-phosphoethanolamine (18:0) + coniferonic acid (18:4(5Z,9Z,12Z,15Z))  (cytoplasm)
   Genes: (maker_Scaffold_256-augustus-gene-0.43) or (maker_Scaffold_327-snap-gene-0.105)
   KEGG R02053
   Note: Gurr et al. and Decker et al. provide evidence of this reaction and the presence of this enzyme in Chlorella vulgaris. Homology and subcellular prediction methods indicate this reaction takes place in the cytoplasm. Gene matches with C. variabilis and C. reinhardtii. Reaction from C. reinhardtii.

37. lysophospholipase (18:0), EC 3.1.1.5
   1-Acyl-sn-glycero-3-phosphoethanolamine (18:0) + H2O -> sn-Glycero-3-phosphoethanolamine + H+ + octadecanoate (n-C18:0)  (cytoplasm)
   Genes: genemark_Scaffold_64-abinit-gene-0.49
   KEGG R03416
   Note: Leyva et al. provide some evidence for this reaction.  Nichols presents the lipid profile of Chlorella vulgaris, and this reaction must be present to achieve the lipid profile. Homology model and subcellular prediction methods indicate that this reaction takes place in the cytoplasm. Gene match with C. variabilis. Reaction from C. reinhardtii.

38. glycerophosphodiester phosphodiesterase, EC 3.1.4.46
   sn-Glycero-3-phosphoethanolamine + H2O -> Ethanolamine + Glycerol 3-phosphate + H+  (cytoplasm)
   Genes: augustus_masked_Scaffold_704-abinit-gene-0.6
   KEGG R01470
   Note: No references. Homology model and subcellular prediction methods indicate that this reaction takes place in the chloroplast. Gene match with C. variabilis. Reaction from C. reinhardtii.

39. phospholipase D (18:0/18:4(5Z,9Z,12Z,15Z)), EC 3.1.4.4
   H2O + phosphatidylethanolamine (18:0/18:4(5Z,9Z,12Z,15Z)) -> Ethanolamine + H+ + 1-octadecanoyl,2-(5Z,9Z,12Z,15Z)-octadecatetraenoyl-sn-glycerol 3-phosphate  (cytoplasm)
   Genes: genemark_Scaffold_203-abinit-gene-0.32
   KEGG R02051
   Note: Decker et al. provide evidence of this reaction and the presence of this enzyme in Chlorella vulgaris. Homology and subcellular prediction methods indicate this reaction takes place in the cytoplasm. Gene match with C. variabilis. Reaction from C. reinhardtii.

40. phospholipase D (18:0/18:3(5Z,12Z,15Z)), EC 3.1.4.4
   H2O + phosphatidylethanolamine (18:0/18:3(5Z,9Z,12Z)) -> Ethanolamine + H+ + 1-octadecanoyl,2-(5Z,9Z,12Z)-octadecatrienoyl-sn-glycerol 3-phosphate  (cytoplasm)
   Genes: genemark_Scaffold_203-abinit-gene-0.32
   KEGG R02051
   Note: Decker et al. provide evidence of this reaction and the presence of this enzyme in Chlorella vulgaris. Homology and subcellular prediction methods indicate this reaction takes place in the cytoplasm. Gene match with C. variabilis. Reaction from C. reinhardtii.

41. phospholipase D (18:0/18:2(9Z,12Z)), EC 3.1.4.4
   H2O + phosphatidylethanolamine (18:0/18:2(9Z,12Z)) -> Ethanolamine + H+ + 1-octadecanoyl,2-(9Z,12Z)-octadecadienoyl-sn-glycerol 3-phosphate  (cytoplasm)
   Genes: genemark_Scaffold_203-abinit-gene-0.32
   KEGG R02051
   Note: Decker et al. provide evidence of this reaction and the presence of this enzyme in Chlorella vulgaris. Homology and subcellular prediction methods indicate this reaction takes place in the cytoplasm. Gene match with C. variabilis. Reaction from C. reinhardtii.

42. CDP-ethanolamine: diacylglycerol ethanolamine phosphotransferase (18:1(11Z)/18:1(9Z)), EC 2.7.8.1
   1,2-Diacyl-sn-glycerol (1-(11Z)-octadecenoyl,2-(9Z)-octadecenoyl, 18:1(11Z)/18:1(9Z)) + CDPethanolamine -> CMP + H+ + phosphatidylethanolamine (18:1(11Z)/18:1(9Z))  (cytoplasm)
   Genes: maker_Scaffold_625-augustus-gene-0.79
   KEGG R02057
   Note: Gurr et al. provides some evidence for this reaction. Nichols presents the lipid profile of Chlorella vulgaris, and this reaction must be present to achieve the lipid profile. Homology model indicates that this reaction takes place in the cytoplasm. Gene match with C. variabilis. Reaction from C. reinhardtii.

43. phospholipase A2 (18:1(11Z)/18:1(9Z)), EC 3.1.1.4
   H2O + phosphatidylethanolamine (18:1(11Z)/18:1(9Z)) -> 1-Acyl-sn-glycero-3-phosphoethanolamine (18:1(11Z)) + H+ + octadecenoate (18:1(9Z))  (cytoplasm)
   Genes: (maker_Scaffold_256-augustus-gene-0.43) or (maker_Scaffold_327-snap-gene-0.105)
   KEGG R02053
   Note: Gurr et al. and Decker et al. provide evidence of this reaction and the presence of this enzyme in Chlorella vulgaris. Homology and subcellular prediction methods indicate this reaction takes place in the cytoplasm. Gene matches with C. variabilis and C. reinhardtii. Reaction from C. reinhardtii.

44. 1-acylglycerophosphoethanolamine O-acyltransferase (18:1(11Z)/18:1(9Z)), EC 2.3.1.23
   1-Acyl-sn-glycero-3-phosphoethanolamine (18:1(11Z)) + (9Z)-octadecenoyl-coa -> Coenzyme A + phosphatidylethanolamine (18:1(11Z)/18:1(9Z))  (cytoplasm)
   Genes: (maker_Scaffold_459-augustus-gene-0.176) or (augustus_masked_Scaffold_214-abinit-gene-0.24) or (genemark_Scaffold_1181-abinit-gene-0.5)
   KEGG R04480
   Note: Gurr et al. provides some evidence for this reaction. Nichols presents the lipid profile of Chlorella vulgaris, and this reaction must be present to achieve the lipid profile. Homology model indicates that this reaction takes place in the cytoplasm. Gene match with C. variabilis. Reaction from C. reinhardtii.

45. phospholipase D (18:1(11Z)/18:1(9Z)), EC 3.1.4.4
   H2O + phosphatidylethanolamine (18:1(11Z)/18:1(9Z)) -> Ethanolamine + H+ + 1-(11Z)-octadecenoyl,2-(9Z)-octadecenoyl-sn-glycerol 3-phosphate  (cytoplasm)
   Genes: genemark_Scaffold_203-abinit-gene-0.32
   KEGG R02051
   Note: Decker et al. provide evidence of this reaction and the presence of this enzyme in Chlorella vulgaris. Homology and subcellular prediction methods indicate this reaction takes place in the cytoplasm. Gene match with C. variabilis. Reaction from C. reinhardtii.

46. 1-acylglycerophosphoethanolamine O-acyltransferase (18:1(11Z)/18:2(9Z,12Z)), EC 2.3.1.23
   1-Acyl-sn-glycero-3-phosphoethanolamine (18:1(11Z)) + linoleic coenzyme A -> Coenzyme A + phosphatidylethanolamine (18:1(11Z)/18:2(9Z,12Z))  (cytoplasm)
   Genes: (maker_Scaffold_459-augustus-gene-0.176) or (augustus_masked_Scaffold_214-abinit-gene-0.24) or (genemark_Scaffold_1181-abinit-gene-0.5)
   KEGG R04480
   Note: Gurr et al. provides some evidence for this reaction. Nichols presents the lipid profile of Chlorella vulgaris, and this reaction must be present to achieve the lipid profile. Homology model indicates that this reaction takes place in the cytoplasm. Gene match with C. variabilis. Reaction from C. reinhardtii.

47. phospholipase A2 (18:1(11Z)/18:2(9Z,12Z)), EC 3.1.1.4
   H2O + phosphatidylethanolamine (18:1(11Z)/18:2(9Z,12Z)) -> 1-Acyl-sn-glycero-3-phosphoethanolamine (18:1(11Z)) + H+ + linoleic acid (all cis C18:2) n-6  (cytoplasm)
   Genes: (maker_Scaffold_256-augustus-gene-0.43) or (maker_Scaffold_327-snap-gene-0.105)
   KEGG R02053
   Note: Gurr et al. and Decker et al. provide evidence of this reaction and the presence of this enzyme in Chlorella vulgaris. Homology and subcellular prediction methods indicate this reaction takes place in the cytoplasm. Gene matches with C. variabilis and C. reinhardtii. Reaction from C. reinhardtii.

Subsystem: Glycerophospholipid metabolism